Amino Sugar and Nucleotide Sugar Metabolism II (SMP0438267)

Organism: Sutterella wadsworthensis 3_1_45B
Category: Metabolite Pathway / Metabolic
Propagated by homology from SMP0000906

Description:
The synthesis of amino sugars and nucleotide sugars starts with the phosphorylation of N-Acetylmuramic acid (MurNac) through its transport from the periplasmic space to the cytoplasm. Once in the cytoplasm, MurNac and water undergo a reversible reaction through a N-acetylmuramic acid 6-phosphate etherase, producing a D-lactic acid and N-Acetyl-D-Glucosamine 6-phosphate. This latter compound can also be introduced into the cytoplasm through a phosphorylating PTS permase in the inner membrane that allows for the transport of N-Acetyl-D-glucosamine from the periplasmic space. N-Acetyl-D-Glucosamine 6-phosphate can also be obtained from chitin dependent reactions. Chitin is hydrated through a bifunctional chitinase to produce chitobiose. This in turn gets hydrated by a beta-hexosaminidase to produce N-acetyl-D-glucosamine. The latter undergoes an atp dependent phosphorylation leading to the production of N-Acetyl-D-Glucosamine 6-phosphate. N-Acetyl-D-Glucosamine 6-phosphate is then be deacetylated in order to produce Glucosamine 6-phosphate through a N-acetylglucosamine-6-phosphate deacetylase. This compound can either be isomerized or deaminated into Beta-D-fructofuranose 6-phosphate through a glucosamine-fructose-6-phosphate aminotransferase and a glucosamine-6-phosphate deaminase respectively. Glucosamine 6-phosphate undergoes a reversible reaction to glucosamine 1 phosphate through a phosphoglucosamine mutase. This compound is then acetylated through a bifunctional protein glmU to produce a N-Acetyl glucosamine 1-phosphate. N-Acetyl glucosamine 1-phosphate enters the nucleotide sugar synthesis by reacting with UTP and hydrogen ion through a bifunctional protein glmU releasing pyrophosphate and a Uridine diphosphate-N-acetylglucosamine.This compound can either be isomerized into a UDP-N-acetyl-D-mannosamine or undergo a reaction with phosphoenolpyruvic acid through UDP-N-acetylglucosamine 1-carboxyvinyltransferase releasing a phosphate and a UDP-N-Acetyl-alpha-D-glucosamine-enolpyruvate. UDP-N-acetyl-D-mannosamine undergoes a NAD dependent dehydrogenation through a UDP-N-acetyl-D-mannosamine dehydrogenase, releasing NADH, a hydrogen ion and a UDP-N-Acetyl-alpha-D-mannosaminuronate, This compound is then used in the production of enterobacterial common antigens. UDP-N-Acetyl-alpha-D-glucosamine-enolpyruvate is reduced through a NADPH dependent UDP-N-acetylenolpyruvoylglucosamine reductase, releasing a NADP and a UDP-N-acetyl-alpha-D-muramate. This compound is involved in the D-glutamine and D-glutamate metabolism.